Cardiolipin Biosynthesis CL(18:1(11Z)/20:4(5Z,8Z,11Z,14Z)/22:5(7Z,10Z,13Z,16Z,19Z)/20:4(5Z,8Z,11Z,14Z)) (SMP0070646, PW071662)

Organism: Mus musculus
Category: Metabolic

Description:
Cardiolipin (CL) is an important component of the inner mitochondrial membrane where it constitutes about 20% of the total lipid composition. It is essential for the optimal function of numerous enzymes that are involved in mitochondrial energy metabolism (Wikipedia). Cardiolipin biosynthesis occurs mainly in the mitochondria, but there also exists an alternative synthesis route for CDP-diacylglycerol that takes place in the endoplasmic reticulum. This second route may supplement this pathway. All membrane-localized enzymes are coloured dark green in the image. First, dihydroxyacetone phosphate (or glycerone phosphate) from glycolysis is used by the cytosolic enzyme glycerol-3-phosphate dehydrogenase [NAD(+)] to synthesize sn-glycerol 3-phosphate. Second, the mitochondrial outer membrane enzyme glycerol-3-phosphate acyltransferase esterifies an acyl-group to the sn-1 position of sn-glycerol 3-phosphate to form 1-acyl-sn-glycerol 3-phosphate (lysophosphatidic acid or LPA). Third, the enzyme 1-acyl-sn-glycerol-3-phosphate acyltransferase converts LPA into phosphatidic acid (PA or 1,2-diacyl-sn-glycerol 3-phosphate) by esterifying an acyl-group to the sn-2 position of the glycerol backbone. PA is then transferred to the inner mitochondrial membrane to continue cardiolipin synthesis. Fourth, magnesium-dependent phosphatidate cytidylyltransferase catalyzes the conversion of PA into CDP-diacylglycerol. Fifth, CDP-diacylglycerol--glycerol-3-phosphate 3-phosphatidyltransferase synthesizes phosphatidylglycerophosphate (PGP). Sixth, phosphatidylglycerophosphatase and protein-tyrosine phosphatase dephosphorylates PGP to form phosphatidylglycerol (PG). Last, cardiolipin synthase catalyzes the synthesis of cardiolipin by transferring a phosphatidyl group from a second CDP-diacylglycerol to PG. It requires a divalent metal cation cofactor.

Proteins:
Glycerol-3-phosphate acyltransferase 1, mitochondrial (Gpam, Q61586); Phosphatidylglycerophosphatase and protein-tyrosine phosphatase 1 (Ptpmt1, Q66GT5); CDP-diacylglycerol--glycerol-3-phosphate 3-phosphatidyltransferase, mitochondrial (Pgs1, Q8BHF7); Phosphatidate cytidylyltransferase 2 (Cds2, Q99L43); 1-acyl-sn-glycerol-3-phosphate acyltransferase epsilon (Agpat5, Q9D1E8); Cardiolipin synthase (CMP-forming) (Crls1, Q80ZM8); Glycerol-3-phosphate dehydrogenase [NAD(+)], cytoplasmic (Gpd1, P13707)

Metabolites:
Arachidonyl-CoA; CDP-DG(18:1(11Z)/20:4(5Z,8Z,11Z,14Z)); CDP-DG(22:5(7Z,10Z,13Z,16Z,19Z)/20:4(5Z,8Z,11Z,14Z)); CL(18:1(11Z)/20:4(5Z,8Z,11Z,14Z)/22:5(7Z,10Z,13Z,16Z,19Z)/20:4(5Z,8Z,11Z,14Z)); Coenzyme A; Cytidine monophosphate; Cytidine triphosphate; Dihydroxyacetone phosphate; Glycerol 3-phosphate; Hydrogen Ion; LPA(18:1(11Z)/0:0); NAD; NADH; PA(18:1(11Z)/20:4(5Z,8Z,11Z,14Z)); PG(18:1(11Z)/20:4(5Z,8Z,11Z,14Z)); PGP(18:1(11Z)/20:4(5Z,8Z,11Z,14Z)); Phosphate; Pyrophosphate; Water; cis-Vaccenoyl-CoA

Steps:
1. NADH + Dihydroxyacetone phosphate + Hydrogen Ion => NAD + Glycerol 3-phosphate; catalyst: Glycerol-3-phosphate dehydrogenase [NAD(+)], cytoplasmic (Gpd1)
2. Glycerol 3-phosphate + cis-Vaccenoyl-CoA => Coenzyme A + LPA(18:1(11Z)/0:0); catalyst: Glycerol-3-phosphate acyltransferase 1, mitochondrial (Gpam)
3. Arachidonyl-CoA + LPA(18:1(11Z)/0:0) => Coenzyme A + PA(18:1(11Z)/20:4(5Z,8Z,11Z,14Z)); catalyst: 1-acyl-sn-glycerol-3-phosphate acyltransferase epsilon (Agpat5)
4. Transport: PA(18:1(11Z)/20:4(5Z,8Z,11Z,14Z)) [Mitochondrial Outer Membrane] => PA(18:1(11Z)/20:4(5Z,8Z,11Z,14Z)) [Mitochondrial Inner Membrane]
5. Cytidine triphosphate + PA(18:1(11Z)/20:4(5Z,8Z,11Z,14Z)) => CDP-DG(18:1(11Z)/20:4(5Z,8Z,11Z,14Z)) + Pyrophosphate; catalyst: Phosphatidate cytidylyltransferase 2 (Cds2); EC 2.7.7.41
6. CDP-DG(18:1(11Z)/20:4(5Z,8Z,11Z,14Z)) + Glycerol 3-phosphate => Cytidine monophosphate + PGP(18:1(11Z)/20:4(5Z,8Z,11Z,14Z)); catalyst: CDP-diacylglycerol--glycerol-3-phosphate 3-phosphatidyltransferase, mitochondrial (Pgs1); EC 2.7.8.5
7. Water + PGP(18:1(11Z)/20:4(5Z,8Z,11Z,14Z)) => PG(18:1(11Z)/20:4(5Z,8Z,11Z,14Z)) + Phosphate; catalyst: Phosphatidylglycerophosphatase and protein-tyrosine phosphatase 1 (Ptpmt1)
8. PG(18:1(11Z)/20:4(5Z,8Z,11Z,14Z)) + CDP-DG(22:5(7Z,10Z,13Z,16Z,19Z)/20:4(5Z,8Z,11Z,14Z)) => Cytidine monophosphate + CL(18:1(11Z)/20:4(5Z,8Z,11Z,14Z)/22:5(7Z,10Z,13Z,16Z,19Z)/20:4(5Z,8Z,11Z,14Z)); catalyst: Cardiolipin synthase (CMP-forming) (Crls1)

Linked pathways:
Glycolysis via Dihydroxyacetone phosphate